De Novo Triacylglycerol Biosynthesis TG(14:1(9Z)/18:2(9Z,12Z)/18:1(11Z)) (SMP0154285)

Organism: Bos taurus
Category: Metabolite Pathway / Metabolic
Propagated by homology from SMP0020941

Summary:
A triglyceride (TG, triacylglycerol, TAG, or triacylglyceride) is an ester derived from glycerol and three fatty acids. Triglycerides are the main constituents of body fat in humans and other animals, as well as vegetable fat. They are also present in the blood to enable the bidirectional transference of adipose fat and blood glucose from the liver, and are a major component of human skin oils. (Wikipedia) De novo biosynthesis of triglycerides is also known as the phosphatidic acid pathway, and it is mainly associated with the liver and adipose tissue. All membrane-localized enzymes are coloured dark green in the image. First, dihydroxyacetone phosphate (or glycerone phosphate) from glycolysis is used by the cytosolic enzyme glycerol-3-phosphate dehydrogenase [NAD(+)] to synthesize sn-glycerol 3-phosphate. Second, the mitochondrial outer membrane enzyme glycerol-3-phosphate acyltransferase esterifies an acyl-group to the sn-1 position of sn-glycerol 3-phosphate to form 1-acyl-sn-glycerol 3-phosphate (lysophosphatidic acid or LPA). The next three steps are localized to the endoplasmic reticulum membrane. The enzyme 1-acyl-sn-glycerol-3-phosphate acyltransferase converts LPA into phosphatidic acid (1,2-diacyl-sn-glycerol 3-phosphate) by esterifying an acyl-group to the sn-2 position of the glycerol backbone. Next, magnesium-dependent phosphatidate phosphatase catalyzes the conversion of phosphatidic acid into diacylglycerol. Last, the enzyme diacylglycerol O-acyltransferase synthesizes triacylglycerol from diacylglycerol and a fatty acyl-CoA.

Reactions among these elements:
1. Dihydroxyacetone phosphate + NADH => Glycerol 3-phosphate + NAD; catalyst: Glycerol-3-phosphate dehydrogenase [NAD(+)], cytoplasmic (GPD1)
2. Myristoleoyl-CoA + Glycerol 3-phosphate => Coenzyme A + LysoPA(14:1(9Z)/0:0); catalyst: Glycerol-3-phosphate acyltransferase (GNPAT)
3. LysoPA(14:1(9Z)/0:0) + Linoleoyl-CoA => Coenzyme A + PA(14:1(9Z)/18:2(9Z,12Z)); catalyst: 1-Acyl-sn-glycerol-3-phosphate acyltransferase (AGPAT1)
4. PA(14:1(9Z)/18:2(9Z,12Z)) + Water => DG(14:1(9Z)/18:2(9Z,12Z)/0:0) + Phosphate; catalyst: Phosphatidate phosphatase
5. DG(14:1(9Z)/18:2(9Z,12Z)/0:0) + cis-Vaccenoyl-CoA => TG(14:1(9Z)/18:2(9Z,12Z)/18:1(11Z)) + Coenzyme A; catalyst: Diacylglycerol O-acyltransferase

Proteins:
Glycerol-3-phosphate dehydrogenase [NAD(+)], cytoplasmic (GPD1, Q5EA88)

Metabolites:
cis-Vaccenoyl-CoA; Coenzyme A; DG(14:1(9Z)/18:2(9Z,12Z)/0:0); Dihydroxyacetone phosphate; Glycerol 3-phosphate; Hydrogen Ion; Linoleoyl-CoA; LysoPA(14:1(9Z)/0:0); Myristoleoyl-CoA; NAD; NADH; PA(14:1(9Z)/18:2(9Z,12Z)); Phosphate; TG(14:1(9Z)/18:2(9Z,12Z)/18:1(11Z)); Water

References:
PMID 16305752, PMID 16276094, PMID 11860120, PMID 19393038, PMID 11827942, PMID 12077321